Cardiolipin Biosynthesis CL(10:0/15:0/15:1(11Z)/20:0) (SMP0003972, PW004770)

Organism: Saccharomyces cerevisiae
Category: Metabolite Pathway / Metabolic

Description:
The biosynthesis of cardiolipin (CL) begins in the endoplasmic reticulum. Glycerone phosphate interacts with an NADPH resulting in the release of NADP and glycerol 3-phosphate. Glycerol 3-phosphate reacts with glycerol-3-phosphate O-acyltransferase resulting in the release of 1-acyl-sn-glycerol 3-phosphate (lysophosphatidic acid or LysoPA). The resulting compound reacts with an acyl-CoA via lysophosphatidate acyltransferase, resulting in the release of a phosphatidic acid (PA or 1,2-diacyl-sn-glycerol 3-phosphate). Phosphatidic acid is transported to the mitochondrial outer membrane. Once in, it gets transported into the mitochondrial inner membrane. The phosphatidic acid reacts with cytidine triphosphate through a phosphatidate cytidyltransferase resulting in the release of a CDP-diacylglycerol (CDP-DG). The resulting compound reacts with a glycerol 3-phosphate through a CDP-diacylglycerol-glycerol-3-phosphate 3-phosphatidyltransferase resulting in the release of cytidine monophosphate and phosphatidylglycerophosphate (PGP). PGP reacts with phosphatidylglycerophosphatase GEP4 resulting in the release of phosphatidylglycerol (PG). PG reacts with a CDP-DG through a cardiolipin synthase resulting in the release of CL and cytidine monophosphate. Cardiolipin remodelling begins with the removal of an acyl chain to form 1-monolysocardiolipin (1-MLCL) via the lipase Cld1p. This is followed by the enzyme Taz1p transferring an acyl chain from a phospholipid (e.g. phosphatidylcholine) to reform cardiolipin.

Proteins:
Glycerol-3-phosphate O-acyltransferase 2 (GPT2, P36148); Glycerol-3-phosphate O-acyltransferase 1 (SCT1, P32784); acyl-CoA:lyso-phospholipid acyltransferase (ALE1, Q08548); Probable 1-acyl-sn-glycerol-3-phosphate acyltransferase (SLC1, P33333); Lipase 4 (TGL4, P36165); Lysophosphatidic acid:oleoyl-CoA acyltransferase 1 (LOA1, Q06508); Lipase 5 (TGL5, Q12043); CDP-diacylglycerol--glycerol-3-phosphate 3-phosphatidyltransferase (PGS1, P25578); Phosphatidate cytidylyltransferase, mitochondrial (TAM41, P53230); Phosphatidylglycerophosphatase GEP4, mitochondrial (GEP4, P38812); Protein UPS1, mitochondrial (UPS1, Q05776); Mitochondrial distribution and morphology protein 34 (MDM34, P53083); Phosphatidate cytidylyltransferase (CDS1, P38221); Mitochondrial distribution and morphology protein 35 (MDM35, O60200); Maintenance of mitochondrial morphology protein 1 (MMM1, P41800); Mitochondrial distribution and morphology protein 10 (MDM10, P18409); Mitochondrial distribution and morphology protein 12 (MDM12, Q92328); Cardiolipin synthase (CMP-forming) (CRD1, Q07560); lipase Cldp1 (CENPK1137D_3078, N1P9W4); transacylase Taz1p (CENPK1137D_1833, N1NWI7)

Metabolites:
(2E)-Hexadecenoyl-CoA; 1-MLCL(0:0/16:0/16:0/16:0); 1-palmitoylglycerol 3-phosphate; 2-MLCL(16:0/16:0/16:0/0:0); CDP-DG(10:0/15:0); CDP-DG(15:1(11Z)/20:0); CL(10:0/15:0/15:1(11Z)/20:0); Coenzyme A; Cytidine monophosphate; Cytidine triphosphate; Glycerol 3-phosphate; Glycerone phosphate; Hydrogen Ion; NADP; NADPH; PA(10:0/15:0); PG(16:0/16:0); PGP(16:0/16:0); Palmityl-CoA; Phosphate; Pyrophosphate; Water

Reactions and transport:
1. Hydrogen Ion + Glycerone phosphate + NADPH => NADP + Glycerol 3-phosphate
2. (2E)-Hexadecenoyl-CoA + Glycerol 3-phosphate => Coenzyme A + 1-palmitoylglycerol 3-phosphate; catalyst: Glycerol-3-phosphate O-acyltransferase (GPT2, SCT1)
3. Palmityl-CoA + 1-palmitoylglycerol 3-phosphate => Coenzyme A + PA(10:0/15:0); catalyst: oleoyl-CoA: lysophosphatidate acyltransferase (LOA1, ALE1, TGL4, SLC1, TGL5)
4. Transport: PA(10:0/15:0) [Endoplasmic Reticulum] => PA(10:0/15:0) [Mitochondrial Outer Membrane]; transporter: ERMES COMPLEX (MMM1, MDM12, MDM10, MDM34)
5. Transport: PA(10:0/15:0) [Mitochondrial Outer Membrane] => PA(10:0/15:0) [Inner Membrane]; transporter: Ups1/Mdm35p heterodimer (UPS1, MDM35)
6. PA(10:0/15:0) + Cytidine triphosphate + Hydrogen Ion => CDP-DG(10:0/15:0) + Pyrophosphate; catalyst: Phosphatidate cytidylyltransferase (CDS1, TAM41); EC 2.7.7.41
7. CDP-DG(10:0/15:0) + Glycerol 3-phosphate => Cytidine monophosphate + PGP(16:0/16:0) + Hydrogen Ion; catalyst: CDP-diacylglycerol--glycerol-3-phosphate 3-phosphatidyltransferase (PGS1); EC 2.7.8.5
8. Water + PGP(16:0/16:0) => PG(16:0/16:0) + Phosphate; catalyst: Phosphatidylglycerophosphatase GEP4, mitochondrial (GEP4); EC 3.1.3.27
9. PG(16:0/16:0) + CDP-DG(15:1(11Z)/20:0) => Cytidine monophosphate + Hydrogen Ion + CL(10:0/15:0/15:1(11Z)/20:0); catalyst: Cardiolipin synthase (CMP-forming) (CRD1); EC 2.7.8.41
10. CL(10:0/15:0/15:1(11Z)/20:0) => CL(10:0/15:0/15:1(11Z)/20:0) (the change is not specified)
11. CL(10:0/15:0/15:1(11Z)/20:0) => 1-MLCL(0:0/16:0/16:0/16:0); catalyst: lipase Cldp1 (CENPK1137D_3078)
12. 1-MLCL(0:0/16:0/16:0/16:0) => 2-MLCL(16:0/16:0/16:0/0:0)
13. 2-MLCL(16:0/16:0/16:0/0:0) => 2-MLCL(16:0/16:0/16:0/0:0) (the change is not specified)
14. 2-MLCL(16:0/16:0/16:0/0:0) => CL(10:0/15:0/15:1(11Z)/20:0); catalyst: transacylase Taz1p (CENPK1137D_1833)

References:
PMID 8196651, PMID 7961476, PMID 15210723, PMID 7476212, PMID 8789261, PMID 9169874, PMID 11544256, PMID 8196765, PMID 24374639, PMID 7608137, PMID 1332308, PMID 8972579, PMID 8203164